One subsystem of SRR9205971.asm1 (Gibbons-Lab/2021_microbiome_course_data), a genome-scale metabolic model of an organism or community that the file does not name: 6 reactions and 4 genes.
The model file names no subsystems; reactions are grouped by the subsystem or pathway that their identifiers have in BiGG, VMH, KEGG or MetaCyc, so a group may be only a fragment of its pathway.

1. Aldehyde dehydrogenase  pentanal  NAD, EC 1.2.1.19, 1.2.1.24, 1.2.1.3
   H2O + NAD+ + Pentanal => 2 H+ + NADH + Pentanoate  (cytosol)
   MetaNetX MNXR95757

2. FORAMD, EC 3.5.1.49
   Formamide + H2O => Formate + Ammonium  (cytosol)
   Rhea 21948, 21949; KEGG R00524; MetaNetX MNXR99615

3. Inositol catabolic reactions  lumped
   2-Inosose + ATP => ADP + Dihydroxyacetone phosphate + 2 H+ + Malonate semialdehyde  (cytosol)
   Genes: k141_74_213
   MetaNetX MNXR100843

4. Alpha N arabinofuranosidase
   Alpha L Arabinan + 3 H2O => 3 L-Arabinose  (extracellular space)
   Genes: k141_39_21
   MetaNetX MNXR100955

5. B phosphoglucomutase, EC 5.4.2.6
   Beta D glucose 6 phosphate <=> Beta D Glucose 1 phosphate  (cytosol)
   Genes: k141_33_20
   Rhea 20113, 20114; KEGG R02728; MetaNetX MNXR102549

6. Succinate dehydrogenase
   FADH2 [cytosol] + 2 H+ [extracellular space] + Menaquinone 7 [cytosol] => FAD [cytosol] + 2 H+ [cytosol] + Menaquinol 7 [cytosol]
   Genes: k141_1_72
   MetaNetX MNXR104631

Subsystem: Carbohydrates and related molecules